Lactobacillus sakei strain LK-145 (Tjmoutinho/Lactobacillus): Terpenoid backbone biosynthesis
Organism: Latilactobacillus sakei
10 reactions and 8 genes.
The model file names no subsystems; reactions are grouped by the subsystem or pathway that their identifiers have in BiGG, VMH, KEGG or MetaCyc, so a group may be only a fragment of its pathway.

- ATP + 4--cytidine5-diphospho-2-C-methyl-D-erythritol <-> ADP + H+ + 2-phospho-4--cytidine5-diphospho-2-C-methyl-D-erythritol in the cytosol. ATP:4-(Cytidine 5'-diphospho)-2-C-methyl-D-erythritol 2-phosphotransferase (EC 2.7.1.148), encoded by 1599__SBML_DOT>SBML_DOT__peg_._217.
- ATP + Mevalonic acid <-> ADP + H+ + 5-phosphomevalonate in the cytosol. ATP:(R)-mevalonate 5-phosphotransferase (EC 2.7.1.36), encoded by 1599__SBML_DOT>SBML_DOT__peg_._1029.
- ATP + H+ + 5-phosphomevalonate <-> ADP + 5-diphosphomevalonate in the cytosol. ATP:(R)-5-phosphomevalonate phosphotransferase (EC 2.7.4.2), encoded by 1599__SBML_DOT>SBML_DOT__peg_._1031.
- ATP + 5-diphosphomevalonate -> ADP + Phosphate + CO2 + Isopentenyldiphosphate in the cytosol. ATP:(R)-5-diphosphomevalonate carboxy-lyase (adding ATP; isopentenyl-diphosphate-forming) (EC 4.1.1.33), encoded by 1599__SBML_DOT>SBML_DOT__peg_._1030.
- Isopentenyldiphosphate <-> DMAPP in the cytosol. Isopentenyl-diphosphate delta3-delta2-isomerase (EC 5.3.3.2), encoded by 1599__SBML_DOT>SBML_DOT__peg_._1032.
- Isopentenyldiphosphate + DMAPP -> PPi + H+ + Geranyldiphosphate in the cytosol. Dimethylallyl-diphosphate:isopentenyl-diphosphate (EC 2.5.1.1), encoded by 1599__SBML_DOT>SBML_DOT__peg_._1273.
- Isopentenyldiphosphate + Geranyldiphosphate -> PPi + H+ + Farnesyldiphosphate in the cytosol. Geranyl-diphosphate:isopentenyl-diphosphate geranyltrans-transferase (EC 2.5.1.10), encoded by 1599__SBML_DOT>SBML_DOT__peg_._1273 or 1599__SBML_DOT>SBML_DOT__peg_._1273.
- 8 Isopentenyldiphosphate + Farnesyldiphosphate <-> 8 PPi + 8 H+ + Bactoprenyl diphosphate in the cytosol. Undecaprenyl diphosphate synthase (EC 2.5.1.31), encoded by 1599__SBML_DOT>SBML_DOT__peg_._682.
- 3 Isopentenyldiphosphate + Farnesyldiphosphate -> 3 PPi + 3 H+ + all-trans-Hexaprenyl diphosphate in the cytosol. (2E,6E)-farnesyl-diphosphate:isopentenyl-diphosphate farnesyltranstransferase (adding 3 isopentenyl units) (EC 2.5.1.83), no gene assigned.
- 2 NAD + CoA + Mevalonic acid <-> 2 NADH + 2 H+ + HMG-CoA in the cytosol. (R)-Mevalonate:NAD+ oxidoreductase (CoA-acetylating) (EC 1.1.1.88), encoded by 1599__SBML_DOT>SBML_DOT__peg_._388.

Genes: 1599__SBML_DOT>SBML_DOT__peg_._1032, 1599__SBML_DOT>SBML_DOT__peg_._217, 1599__SBML_DOT>SBML_DOT__peg_._1030, 1599__SBML_DOT>SBML_DOT__peg_._1029, 1599__SBML_DOT>SBML_DOT__peg_._388, 1599__SBML_DOT>SBML_DOT__peg_._1273, 1599__SBML_DOT>SBML_DOT__peg_._1031, 1599__SBML_DOT>SBML_DOT__peg_._682